One subsystem of Coproplasma_avistercoris_corn_gapFilled_adapted (ParkinsonLab/Chicken_microbiome), a genome-scale metabolic model of an organism or community that the file does not name: 3 reactions and 1 gene.

1. L-Leucine:2-oxoglutarate aminotransferase, EC 2.6.1.42
   2-Oxoglutarate + L-Leucine ⇌ L-Glutamate + 4MOP  (cytosol)
   Genes: k141_270_3933_2932

2. L-Valine:2-oxoglutarate aminotransferase, EC 2.6.1.42
   2-Oxoglutarate + L-Valine ⇌ L-Glutamate + 3-Methyl-2-oxobutanoate  (cytosol)
   Genes: k141_270_3933_2932

3. L-Isoleucine:2-oxoglutarate aminotransferase, EC 2.6.1.42
   2-Oxoglutarate + L-Isoleucine ⇌ L-Glutamate + 3MOP  (cytosol)
   Genes: k141_270_3933_2932

Subsystem: L-alanine biosynthesis I